Lactobacillus rhamnosus strain IBL027 (Tjmoutinho/Lactobacillus): Pyrimidine metabolism
Organism: Lacticaseibacillus rhamnosus
45 reactions and 42 genes.
The model file names no subsystems; reactions are grouped by the subsystem or pathway that their identifiers have in BiGG, VMH, KEGG or MetaCyc, so a group may be only a fragment of its pathway.

reaction | equation | compartment | EC | gene rule | PMID
rxn00364_c: ATP:CMP phosphotransferase | ATP + CMP + H+ ⇌ ADP + CDP | cytosol | 2.7.4.14, 2.7.4.25 | 47715_._314_._peg_._826 | -
rxn06076_c: 2'-Deoxycytidine diphosphate:oxidized-thioredoxin 2'-oxidoreductase | CDP + trdrd → H2O + dCDP + trdox | cytosol | 1.17.4.1 | (47715_._314_._peg_._734 or 47715_._314_._peg_._922) and (47715_._314_._peg_._735 or 47715_._314_._peg_._921) and 47715_._314_._peg_._2457 | -
rxn01673_c: ATP:dCDP phosphotransferase | ATP + dCDP ⇌ ADP + dCTP | cytosol | 2.7.4.6 | 47715_._314_._peg_._295 | -
rxn05059_c: dCTP aminohydrolase (dUMP-forming) | 2 H2O + dCTP ⇌ PPi + NH3 + H+ + dUMP | cytosol | 3.5.4.30 | 47715_._314_._peg_._682 | -
rxn01518_c: ATP:deoxyuridine 5'-phosphotransferase | ATP + Deoxyuridine ⇌ ADP + H+ + dUMP | cytosol | 2.7.1.21 | 47715_._314_._peg_._2076 | -
rxn01517_c: ATP:dUMP phosphotransferase | ATP + H+ + dUMP ⇌ ADP + dUDP | cytosol | 2.7.4.4, 2.7.4.9 | 47715_._314_._peg_._1240 | -
rxn01678_c: ATP:dUDP phosphotransferase | ATP + dUDP ⇌ ADP + dUTP | cytosol | 2.7.4.6 | 47715_._314_._peg_._295 | -
rxn01519_c: dUTP nucleotidohydrolase | H2O + dUTP → PPi + 2 H+ + dUMP | cytosol | 3.6.1.19, 3.6.1.23 | 47715_._314_._peg_._351 or 47715_._314_._peg_._2872 | -
rxn01520_c: 5,10-Methylenetetrahydrofolate:dUMP C-methyltransferase | 5-10-Methylenetetrahydrofolate + dUMP → dTMP + Dihydrofolate | cytosol | 2.1.1.45 | 47715_._314_._peg_._817 | -
rxn01143_c: ATP:thymidine 5'-phosphotransferase | ATP + Thymidine ⇌ ADP + H+ + dTMP | cytosol | 2.7.1.21 | 47715_._314_._peg_._2076 | -
rxn01513_c: ATP:dTMP phosphotransferase | ATP + H+ + dTMP ⇌ ADP + dTDP | cytosol | 2.7.4.12, 2.7.4.13, 2.7.4.9 | 47715_._314_._peg_._551 | -
rxn01512_c: ATP:dTDP phosphotransferase | ATP + dTDP ⇌ ADP + TTP | cytosol | 2.7.4.6 | 47715_._314_._peg_._295 | -
rxn01219_c: ATP:dCMP phosphotransferase | ATP + H+ + dCMP ⇌ ADP + dCDP | cytosol | 2.7.4.14, 2.7.4.25 | 47715_._314_._peg_._826 | -
rxn05289_c: NADPH:oxidized-thioredoxin oxidoreductase | NADPH + H+ + trdox ⇌ NADP + trdrd | cytosol | 1.6.4.5, 1.8.1.9 | 47715_._314_._peg_._1033 or 47715_._314_._peg_._2822 | -
rxn05235_c: 2'-Deoxyuridine 5'-triphosphate:oxydized-thioredoxin 2'-oxidoreductase | CTP + trdrd → H2O + dCTP + trdox | cytosol | 1.17.4.2 | 47715_._314_._peg_._1016 or 47715_._314_._peg_._2431 | -
rxn05236_c: 2'-Deoxyuridine 5'-triphosphate:oxydized-thioredoxin 2'-oxidoreductase | UTP + trdrd → H2O + dUTP + trdox | cytosol | 1.17.4.2 | 47715_._314_._peg_._1016 or 47715_._314_._peg_._2431 | -
rxn06075_c: 2'-Deoxyuridine 5'-diphosphate:oxidized-thioredoxin 2'-oxidoreductase | UDP + trdrd → H2O + dUDP + trdox | cytosol | 1.17.4.1 | (47715_._314_._peg_._734 or 47715_._314_._peg_._922) and (47715_._314_._peg_._735 or 47715_._314_._peg_._921) and 47715_._314_._peg_._2457 | -
rxn00409_c: ATP:CDP phosphotransferase | ATP + CDP ⇌ ADP + CTP | cytosol | 2.7.4.6 | 47715_._314_._peg_._295 | -
rxn00410_c: UTP:ammonia ligase(ADP-forming) | ATP + NH3 + UTP ⇌ ADP + Phosphate + CTP + 2 H+ | cytosol | 6.3.4.2 | (47715_._314_._peg_._2418 or 47715_._314_._peg_._2595) or 47715_._314_._peg_._2511 | -
rxn01217_c: dCMP aminohydrolase | H2O + H+ + dCMP → NH3 + dUMP | cytosol | 3.5.4.12 | 47715_._314_._peg_._722 | -
rxn01465_c: (S)-Dihydroorotate amidohydrolase | H2O + S-Dihydroorotate ⇌ H+ + N-Carbamoyl-L-aspartate | cytosol | 3.5.2.3 | 47715_._314_._peg_._751 | -
rxn00707_c: ITP:cytidine 5'-phosphotransferase | ITP + Cytidine ⇌ CMP + H+ + IDP | cytosol | 2.7.1.48 | 47715_._314_._peg_._826 | -
rxn00715_c: ITP:uridine 5'-phosphotransferase | ITP + Uridine ⇌ H+ + IDP + UMP | cytosol | 2.7.1.48 | 47715_._314_._peg_._1280 | -
rxn00713_c: GTP:uridine 5'-phosphotransferase | GTP + Uridine ⇌ GDP + H+ + UMP | cytosol | 2.7.1.48 | 47715_._314_._peg_._1280 | -
rxn00119_c: ATP:UMP phosphotransferase | ATP + H+ + UMP ⇌ ADP + UDP | cytosol | 2.7.4.14, 2.7.4.22, 2.7.4.4 | 47715_._314_._peg_._1818 or 47715_._314_._peg_._1240 | -
rxn00709_c: ATP:uridine 5'-phosphotransferase | ATP + Uridine ⇌ ADP + H+ + UMP | cytosol | 2.7.1.48 | 47715_._314_._peg_._1280 | -
rxn00369_c: GTP:cytidine 5'-phosphotransferase | GTP + Cytidine ⇌ GDP + CMP + H+ | cytosol | 2.7.1.-, 2.7.1.48 | 47715_._314_._peg_._1280 | -
rxn02762_c: 2',3'-Cyclic CMP 3'-nucleotidohydrolase | H2O + 2',3'-Cyclic CMP → H+ + 3'-CMP | cytosol | 3.1.4.16 | 47715_._314_._peg_._844 | -
rxn02522_c: 2',3'-Cyclic UMP 3'-nucleotidohydrolase | H2O + 2',3'-Cyclic UMP → H+ + 3'-UMP | cytosol | 3.1.4.16 | 47715_._314_._peg_._844 | -
rxn00414_c: hydrogen-carbonate:L-glutamine amido-ligase (ADP-forming, carbamate-phosphorylating) | H2O + 2 ATP + L-Glutamine + H2CO3 → 2 ADP + Phosphate + L-Glutamate + 2 H+ + Carbamoylphosphate | cytosol | 6.3.5.5 | 47715_._314_._peg_._752 and 47715_._314_._peg_._753 | -
rxn01018_c: Carbamoyl-phosphate:L-aspartate carbamoyltransferase | L-Aspartate + Carbamoylphosphate → Phosphate + H+ + N-Carbamoyl-L-aspartate | cytosol | 2.1.3.2 | 47715_._314_._peg_._750 | -
rxn00365_c: ATP:cytidine 5'-phosphotransferase | ATP + Cytidine ⇌ ADP + CMP + H+ | cytosol | 2.7.1.-, 2.7.1.213, 2.7.1.48 | 47715_._314_._peg_._1280 | -
rxn01800_c: Deoxycytidine aminohydrolase | H2O + H+ + Deoxycytidine → NH3 + Deoxyuridine | cytosol | 3.5.4.14, 3.5.4.5 | 47715_._314_._peg_._682 or 47715_._314_._peg_._1249 | -
rxn01799_c: deoxyuridine:orthophosphate 2-deoxy-D-ribosyltransferase | Phosphate + Deoxyuridine ⇌ Uracil + deoxyribose-1-phosphate | cytosol | 2.4.2.1, 2.4.2.23, 2.4.2.3 | 47715_._314_._peg_._2991 or 47715_._314_._peg_._1156 | -
rxn00776_c: uracil hydro-lyase (adding D-ribose 5-phosphate;pseudouridine-5'-phosphate-forming) | Uracil + ribose-5-phosphate → H2O + Pseudouridine 5'-phosphate | cytosol | 3.2.-.-, 4.2.1.70 | 47715_._314_._peg_._2890 and 47715_._314_._peg_._747 and 47715_._314_._peg_._832 | -
rxn00711_c: UMP:diphosphate phospho-alpha-D-ribosyltransferase | Uracil + PRPP → PPi + H+ + UMP | cytosol | 2.4.2.9 | 47715_._314_._peg_._2069 and 47715_._314_._peg_._748 | -
rxn01366_c: Uridine:phosphate alpha-D-ribosyltransferase | Phosphate + Uridine ⇌ Uracil + Ribose 1-phosphate | cytosol | 2.4.2.2, 2.4.2.3 | 47715_._314_._peg_._1156 or 47715_._314_._peg_._2153 | -
rxn01648_c: Cytidine:orthophosphate alpha-D-ribosyltransferase | Phosphate + Cytidine ⇌ Cytosine + Ribose 1-phosphate | cytosol | 2.4.2.2 | 47715_._314_._peg_._1156 | -
rxn01360_c: (S)-dihydroorotate:fumarate oxidoreductase | O2 + S-Dihydroorotate → H2O2 + Orotate | cytosol | 1.3.3.1, 1.3.98.1 | 47715_._314_._peg_._1358 | -
rxn01362_c: Orotidine-5'-phosphate:diphosphate phospho-alpha-D-ribosyl-transferase | PRPP + Orotate → PPi + H+ + Orotidylic acid | cytosol | 2.4.2.10 | 47715_._314_._peg_._756 or 47715_._314_._peg_._1378 | -
rxn00710_c: orotidine-5'-phosphate carboxy-lyase (UMP-forming) | H+ + Orotidylic acid → CO2 + UMP | cytosol | 4.1.1.23 | 47715_._314_._peg_._755 | -
rxn01368_c: Cytidine aminohydrolase | H2O + H+ + Cytidine → NH3 + Uridine | cytosol | 3.5.4.5 | 47715_._314_._peg_._682 or 47715_._314_._peg_._1249 | -
rxn00117_c: ATP:UDP phosphotransferase | ATP + UDP ⇌ ADP + UTP | cytosol | 2.7.4.6 | 47715_._314_._peg_._295 | -
rxn00412_c: UTP:L-glutamine amido-ligase (ADP-forming) | H2O + ATP + L-Glutamine + UTP → ADP + Phosphate + L-Glutamate + CTP + 2 H+ | cytosol | 6.3.4.2 | (47715_._314_._peg_._2418 or 47715_._314_._peg_._2595) or 47715_._314_._peg_._2511 | -
rxn00368_c: UTP:cytidine 5'-phosphotransferase | UTP + Cytidine ⇌ UDP + CMP + H+ | cytosol | 2.7.1.48 | 47715_._314_._peg_._1280 | -